AGORA2 Bacillus cereus HuA2 3: CoA synthesis
Organism: Bacillus cereus HuA2 3
12 reactions and 15 genes.

reaction | equation | compartment | EC | gene rule | PMID
ACPS1: acyl-carrier protein synthase | apoprotein + CoA → acyl carrier protein + H+ + adenosine 3,5-bismonophosphate(4-) | cytosol | 2.7.8.7 | IG5_RS03980 | -
r0578: ATP:Pantothenate 4-Phosphotransferase | ATP + pantetheine ⇌ ADP + H+ + Pantetheine 4-phosphate | cytosol | 2.7.1.33 | 1053202.3.3739_8.peg or 1053202.3.623_9.peg | -
PTPAT: Phosphopantetheine Adenylyltransferase (Ec 2.7.7.3) | ATP + H+ + Pantetheine 4-phosphate → Dephospho-CoA + Diphosphate | cytosol | - | 1053202.3.4845_15.peg or 1053202.3.930_16.peg | -
DPCOAK: Dephospho Coenzyme A Kinase | ATP + Dephospho-CoA → ADP + CoA + H+ | cytosol | 2.7.1.24 | 1053202.3.5504_12.peg | -
2DHPL: 2 dehydropantoate formaldehyde lyase 3 methyl 2 oxobutanoate forming | 2-Dehydropantoate ⇌ 3-methyl-2-oxobutanoate + formaldehyde | cytosol | - | IG5_RS04230 | -
MOHMT: 3-methyl-2-oxobutanoate hydroxymethyltransferase | 3-methyl-2-oxobutanoate + H2O + 5,10-Methylenetetrahydrofolate → 2-Dehydropantoate + 5,6,7,8-Tetrahydrofolate | cytosol | 2.1.2.11 | 1053202.3.2413.peg | -
DPR: 2-dehydropantoate 2-reductase | 2-Dehydropantoate + H+ + NADPH → NADP+ + (R)-Pantoate | cytosol | 1.1.1.169 | 1053202.3.2680.peg or 1053202.3.4836.peg | -
PANTS: pantothenate synthase | beta-alanine + ATP + (R)-Pantoate → AMP + H+ + (R)-Pantothenate + Diphosphate | cytosol | 6.3.2.1 | 1053202.3.2414.peg | -
PNTK: Pantothenate Kinase | ATP + (R)-Pantothenate → D-4-Phosphopantothenate + ADP + H+ | cytosol | 2.7.1.33 | 1053202.3.3739_8.peg or 1053202.3.623_9.peg | -
PPNCL3: Phosphopantothenate-Cysteine Ligase | D-4-Phosphopantothenate + ATP + L-cysteine → N-((R)-4-Phosphopantothenoyl)-L-cysteine + AMP + H+ + Diphosphate | cytosol | 6.3.2.-, 6.3.2.5 | IG5_RS23450 or IG5_RS18520 | -
PPCDC: Phosphopantothenoylcysteine Decarboxylase | N-((R)-4-Phosphopantothenoyl)-L-cysteine + H+ → CO2 + Pantetheine 4-phosphate | cytosol | 4.1.1.36 | 1053202.3.4784.peg | -
r0671: (R)-4-Phosphopantothenate:L-Cysteine Ligase Ec:6.3.2.5 | D-4-Phosphopantothenate + CTP + L-cysteine → N-((R)-4-Phosphopantothenoyl)-L-cysteine + CMP + H+ + Diphosphate | cytosol | 6.3.2.5 | 1053202.3.3760.peg or 1053202.3.4784.peg | -